One subsystem of L_lactis_3A (DriesClose/Validation-PaRMMoSaHN), a genome-scale metabolic model of an organism or community that the file does not name: 3 reactions and 1 gene.

- 2-Oxoglutarate + L-Leucine <=> L-Glutamate + 4MOP in the cytosol. L-Leucine:2-oxoglutarate aminotransferase (EC 2.6.1.42), encoded by EABAIN_06920.
- 2-Oxoglutarate + L-Valine <=> L-Glutamate + 3-Methyl-2-oxobutanoate in the cytosol. L-Valine:2-oxoglutarate aminotransferase (EC 2.6.1.42), encoded by EABAIN_06920.
- 2-Oxoglutarate + L-Isoleucine <=> L-Glutamate + 3MOP in the cytosol. L-Isoleucine:2-oxoglutarate aminotransferase (EC 2.6.1.42), encoded by EABAIN_06920.

Subsystem: L-alanine biosynthesis I